iTpar (maureencarey/paradigm): Cysteine Metabolism
Organism: an organism or community that the file does not name
14 reactions.
The model file names no subsystems; reactions are grouped by the subsystem or pathway that their identifiers have in BiGG, VMH, KEGG or MetaCyc, so a group may be only a fragment of its pathway.

- Cys Gly + H2O -> L-Cysteine + Glycine in the cytoplasm. Alanyl aminopeptidase (cys-gly) (EC 3.4.11.1, 3.4.11.2, 3.4.13.18, 3.4.11.23, 3.4.13.-), no gene assigned.
- L-Cysteine -> L-Alanine + Sulfur in the cytoplasm. Cysteine desulfurase, no gene assigned.
- 2-Oxoglutarate + L-Cysteine -> L-Glutamate + Mercaptopyruvate in the cytoplasm. Cysteine transaminase (EC 2.6.1.3, 2.6.1.1), no gene assigned.
- L-Glutamate + Mercaptopyruvate -> 2-Oxoglutarate + L-Cysteine in the cytoplasm. Aspartate aminotransferase, cysteine forming (EC 2.6.1.3, 2.6.1.1), no gene assigned.
- L-Cysteate + 2-Oxoglutarate -> 3-Sulfopyruvate + L-Glutamate in the cytoplasm. L-Cysteate:2-oxoglutarate aminotransferase (EC 2.6.1.1), no gene assigned.
- L-Glutamate + Mercaptopyruvate -> 2-Oxoglutarate + L-Cysteine in the cytoplasm. Aspartate aminotransferase, cysteine forming, mitochondria (EC 2.6.1.3, 2.6.1.1), no gene assigned.
- 3-Sulfino-L-alanine + 2-Oxoglutarate -> 3-Sulfinopyruvate + L-Glutamate in the cytoplasm. Aspartate aminotransferase, glutamate forming, mitochondria (EC 2.6.1.1), no gene assigned.
- 3-Sulfino-L-alanine + 2-Oxoglutarate -> 3-Sulfinopyruvate + L-Glutamate in the cytoplasm. Aspartate aminotransferase, glutamate forming (EC 2.6.1.1), no gene assigned.
- H+ + Mercaptopyruvate + NADH -> 3-Mercaptolactate + NAD+ in the cytoplasm. 3-Mercaptolactate:NAD+ oxidoreductase irreversible (EC 1.1.1.27), no gene assigned.
- ATP + GTP + H2O + Sulfate -> Adenosine 5'-phosphosulfate + GDP + Phosphate + Diphosphate in the cytoplasm. Sulfate adenyltransferase (EC 2.7.7.4), no gene assigned.
- Adenosine 5'-phosphosulfate + ATP -> ADP + H+ + 3'-Phosphoadenylyl sulfate in the cytoplasm. Adenylyl-sulfate kinase (EC 2.7.1.25), no gene assigned.
- 3'-Phosphoadenylyl sulfate + Reduced thioredoxin -> 2 H+ + Adenosine 3',5'-bisphosphate + Sulfite + Oxidized thioredoxin in the cytoplasm. Phosphoadenylyl-sulfate reductase (thioredoxin) (EC 1.8.4.8), no gene assigned.
- 5 H+ + 3 NADPH + Sulfite -> 3 H2O + Hydrogen sulfide + 3 NADP+ in the cytoplasm. Sulfite reductase (NADPH2) (EC 1.8.1.2), no gene assigned.
- Glutaredoxin (reduced) + 3'-Phosphoadenylyl sulfate -> Glutaredoxin (oxidized) + 2 H+ + Adenosine 3',5'-bisphosphate + Sulfite in the cytoplasm. Phosphoadenylyl-sulfate reductase (glutaredoxin) (EC 1.8.4.8), no gene assigned.